Amino acids and related molecules in an organism or community that the file does not name
Subsystem of P2_A5 (Mvgnu/glyclact), a genome-scale metabolic model of an organism or community that the file does not name. It holds 18 reactions and 15 genes.
The model file names no subsystems; reactions are grouped by the subsystem or pathway that their identifiers have in BiGG, VMH, KEGG or MetaCyc, so a group may be only a fragment of its pathway.

reaction | equation | compartment | EC | gene rule | PMID
APATi: Tetrahydrodipicolinate acetyltransferase | Acetyl-CoA + H2O + 2,3,4,5-Tetrahydrodipicolinate ⇌ N Acetyl L 2 amino 6 oxopimelate + Coenzyme A | cytosol | 2.3.1.-, 2.3.1.89 | AIJAFFKC_01121 | -
APTA1i: Acetyl L L diaminopimelate aminotransferase | N Acetyl L 2 amino 6 oxopimelate + L-Glutamate → N6 Acetyl LL 2 6 diaminopimelate + 2-Oxoglutarate | cytosol | - | AIJAFFKC_02443 | -
ADPDA: N6 acetyl LL 2 6 diaminoheptanedioate amidohydrolase | N6 Acetyl LL 2 6 diaminopimelate + H2O ⇌ LL-2,6-Diaminoheptanedioate + Acetate | cytosol | - | - | -
HSTPTr: Histidinol phosphate transaminase | L-Glutamate + 3-(Imidazol-4-yl)-2-oxopropyl phosphate ⇌ 2-Oxoglutarate + L-Histidinol phosphate | cytosol | 2.6.1.9 | AIJAFFKC_02981 | -
ARGKr: ATPL arginine N phosphotransferase | L-Arginine + ATP ⇌ ADP + L Arginine phosphate + H+ | cytosol | 2.7.3.3 | - | -
HIBD: 3 hydroxyisobutyrate dehydrogenase | 3-Hydroxy-2-methylpropanoate + Nicotinamide adenine dinucleotide → 2-Methyl-3-oxopropanoate + H+ + Nicotinamide adenine dinucleotide - reduced | cytosol | - | AIJAFFKC_02978 | -
IG3PS_1: Imidazole glycerol 3 phosphate synthase | L-Glutamine + 5-[(5-phospho-1-deoxyribulos-1-ylamino)methylideneamino]-1-(5-phosphoribosyl)imidazole-4-carboxamide → 5-Amino-1-(5-Phospho-D-ribosyl)imidazole-4-carboxamide + D-erythro-1-(Imidazol-4-yl)glycerol 3-phosphate + L-Glutamate + H+ | cytosol | 2.4.2.-, 4.1.3.- | AIJAFFKC_02984 or (AIJAFFKC_02984 and AIJAFFKC_02986) | -
ORNTAC_1: Ornithine transacetylase | N2-Acetyl-L-ornithine + L-Glutamate ⇌ N-Acetyl-L-glutamate + L Ornithine | cytosol | 2.3.1.35 | AIJAFFKC_02109 | -
OCBT_1: Ornithine carbamoyltransferase | Carbamoyl phosphate + L Ornithine ⇌ L-Citrulline + H+ + Phosphate | cytosol | 2.1.3.3 | AIJAFFKC_02112 | -
IZPN_1: Imidazolonepropionase | 4-Imidazolone-5-propanoate + H2O → N-Formimidoyl-L-glutamate | cytosol | 3.5.2.7 | AIJAFFKC_00806 | -
METSR_R1: L methionine R oxide reductase  trdrd | L methionine R oxide + Reduced thioredoxin → H2O + L-Methionine + Oxidized thioredoxin | cytosol | - | - | -
METSR_S2: L methionine S oxide reductase  H2O2 | Hydrogen peroxide + L-Methionine → H2O + L Methionine S oxide | cytosol | - | AIJAFFKC_00121 | -
METSR_S1: L methionine S oxide reductase  trdrd | L Methionine S oxide + Reduced thioredoxin → H2O + L-Methionine + Oxidized thioredoxin | cytosol | 1.8.4.13, 1.8.4.14 | AIJAFFKC_00120 or AIJAFFKC_00121 | -
PRAMPC_1: Phosphoribosyl AMP cyclohydrolase | H2O + 1-(5-Phosphoribosyl)-AMP → 1-(5-Phosphoribosyl)-5-[(5-phosphoribosylamino)methylideneamino]imidazole-4-carboxamide | cytosol | 3.5.4.19 | AIJAFFKC_02983 | -
SALADC2: Sulfinoalanine decarboxylase | L-Cysteate + H+ → CO2 + Taurine | cytosol | 4.1.1.15, 4.1.1.29 | - | -
SHSL3: O succinylhomoserine lyase  methanethiol | Methanethiol + O-Succinyl-L-homoserine → H+ + L-Methionine + Succinate | cytosol | 4.2.99.9 | AIJAFFKC_02405 | -
TRPAS1: Tryptophanase  L cysteine | L-Cysteine + H2O → Hydrogen sulfide + Ammonium + Pyruvate | cytosol | 4.4.1.1, 4.4.1.28, 4.4.1.8 | AIJAFFKC_01807 | -
UNK5: 2 keto 4 methylthiobutyrate transamination | 2-keto-4-methylthiobutyrate + L-Aspartate → L-Methionine + Oxaloacetate | cytosol | - | AIJAFFKC_01721 | -

Genes: AIJAFFKC_01121, AIJAFFKC_02443, AIJAFFKC_02978, AIJAFFKC_02981, AIJAFFKC_02984, AIJAFFKC_02986, AIJAFFKC_00806, AIJAFFKC_00120, AIJAFFKC_00121, AIJAFFKC_02112, AIJAFFKC_02109, AIJAFFKC_02983, AIJAFFKC_02405, AIJAFFKC_01807, AIJAFFKC_01721